One subsystem of AGORA2 Streptococcus agalactiae GB00111, a genome-scale metabolic model of Streptococcus agalactiae GB00111, version 2.01: 460 reactions and 128 genes (part 2 of 3).

- Deaminated Amiodarone (M5) [cytosol] -> Deaminated Amiodarone (M5) [extracellular space]. beta-glucuronidase reaction product export Deaminated Amiodarone (M5), no gene assigned.
- Diacetyl [cytosol] + H+ [extracellular space] -> Diacetyl [extracellular space] + H+ [cytosol]. diacetyl transport out via proton antiport, no gene assigned.
- meso-2,6-Diaminoheptanedioate [extracellular space] + ATP [cytosol] + H2O [cytosol] -> meso-2,6-Diaminoheptanedioate [cytosol] + ADP [cytosol] + H+ [cytosol] + phosphate [cytosol]. M-diaminopimelic acid ABC transport, no gene assigned. MetaNetX MNXR1433.
- Diclofenac Acyl Glucuronide [extracellular space] + H+ [extracellular space] -> Diclofenac Acyl Glucuronide [cytosol] + H+ [cytosol]. Glucuronate transport in via proton symport Diclofenac Acyl Glucuronide, no gene assigned.
- Diclofenac [cytosol] -> Diclofenac [extracellular space]. beta-glucuronidase reaction product export Diclofenac, no gene assigned.
- Di-N-Desethylamiodarone Glucuronide Conjugate (DDEA_Glc) [extracellular space] + H+ [extracellular space] -> Di-N-Desethylamiodarone Glucuronide Conjugate (DDEA_Glc) [cytosol] + H+ [cytosol]. Glucuronate transport in via proton symport Di-N-Desethylamiodarone Glucuronide Conjugate (DDEA_Glc), no gene assigned.
- Di-N-Desethylamiodarone (DDEA) [cytosol] -> Di-N-Desethylamiodarone (DDEA) [extracellular space]. beta-glucuronidase reaction product export Di-N-Desethylamiodarone (DDEA), no gene assigned.
- Desmethylastemozole Glucuronide [extracellular space] + H+ [extracellular space] -> Desmethylastemozole Glucuronide [cytosol] + H+ [cytosol]. Glucuronate transport in via proton symport Desmethylastemozole Glucuronide, no gene assigned.
- Desmethylastemizole [cytosol] -> Desmethylastemizole [extracellular space]. beta-glucuronidase reaction product export Desmethylastemizole, no gene assigned.
- ATP [cytosol] + Gemcitabine [extracellular space] + H2O [cytosol] -> ADP [cytosol] + Gemcitabine [cytosol] + H+ [cytosol] + phosphate [cytosol]. Gemcitabine (2,2-difluorodeoxycytidine) Purine nucleoside ABC transporter, encoded by 1154902.3.1174_25.peg or 1154902.3.1175_24.peg or 1154902.3.1176_23.peg or 1154902.3.1177_22.peg or 1154902.3.1183_23.peg.
- 2,2-Difluorodeoxyuridine [cytosol] -> 2,2-Difluorodeoxyuridine [extracellular space]. 2,2-Difluorodeoxyuridine export, encoded by 1154902.3.1174_25.peg or 1154902.3.1175_24.peg or 1154902.3.1176_23.peg or 1154902.3.1177_22.peg or 1154902.3.1183_23.peg.
- Digoxin 16-Glucuronide [extracellular space] + H+ [extracellular space] -> Digoxin 16-Glucuronide [cytosol] + H+ [cytosol]. Glucuronate transport in via proton symport Digoxin 16-Glucuronide, no gene assigned.
- Digoxin [cytosol] -> Digoxin [extracellular space]. beta-glucuronidase reaction product export Digoxin, no gene assigned.
- Deleobuvir Glucuronide [extracellular space] + H+ [extracellular space] -> Deleobuvir Glucuronide [cytosol] + H+ [cytosol]. Glucuronate transport in via proton symport Deleobuvir Glucuronide, no gene assigned.
- Deleobuvir [cytosol] -> Deleobuvir [extracellular space]. beta-glucuronidase reaction product export Deleobuvir, no gene assigned.
- 5-O-Desmethyl Donepezil [cytosol] -> 5-O-Desmethyl Donepezil [extracellular space]. beta-glucuronidase reaction product export 5-O-Desmethyl Donepezil, no gene assigned.
- 6-O-Desmethyldonepezil [cytosol] -> 6-O-Desmethyldonepezil [extracellular space]. beta-glucuronidase reaction product export 6-O-Desmethyldonepezil, no gene assigned.
- Donepezil Metabolite M11 [extracellular space] + H+ [extracellular space] -> Donepezil Metabolite M11 [cytosol] + H+ [cytosol]. Glucuronate transport in via proton symport Donepezil Metabolite M11, no gene assigned.
- Donepezil Metabolite M12 [extracellular space] + H+ [extracellular space] -> Donepezil Metabolite M12 [cytosol] + H+ [cytosol]. Glucuronate transport in via proton symport Donepezil Metabolite M12, no gene assigned.
- Donepezil Metabolite M13 [extracellular space] + H+ [extracellular space] -> Donepezil Metabolite M13 [cytosol] + H+ [cytosol]. Glucuronate transport in via proton symport Donepezil Metabolite M13, no gene assigned.
- Donepezil Metabolite M14 [extracellular space] + H+ [extracellular space] -> Donepezil Metabolite M14 [cytosol] + H+ [cytosol]. Glucuronate transport in via proton symport Donepezil Metabolite M14, no gene assigned.
- Donepezil Metabolite M9 [cytosol] -> Donepezil Metabolite M9 [extracellular space]. beta-glucuronidase reaction product export Donepezil Metabolite M9, no gene assigned.
- Etravarine Dihydroxylated Glucuronide [extracellular space] + H+ [extracellular space] -> Etravarine Dihydroxylated Glucuronide [cytosol] + H+ [cytosol]. Glucuronate transport in via proton symport Etravarine Dihydroxylated Glucuronide, no gene assigned.
- Etravarine Dihydroxylated (M4, M5, M6) [cytosol] -> Etravarine Dihydroxylated (M4, M5, M6) [extracellular space]. beta-glucuronidase reaction product export Etravarine Dihydroxylated (M4  M5  M6), no gene assigned.
- Dihydroxyvoriconazole Glucuronide [extracellular space] + H+ [extracellular space] -> Dihydroxyvoriconazole Glucuronide [cytosol] + H+ [cytosol]. Glucuronate transport in via proton symport Dihydroxyvoriconazole Glucuronide, no gene assigned.
- Dihydroxyvoriconazole [cytosol] -> Dihydroxyvoriconazole [extracellular space]. beta-glucuronidase reaction product export Dihydroxyvoriconazole, no gene assigned.
- ATP [cytosol] + 2-deoxy-D-ribose [extracellular space] + H2O [cytosol] -> ADP [cytosol] + 2-deoxy-D-ribose [cytosol] + H+ [cytosol] + phosphate [cytosol]. Deoxyribose transport via ABC system, encoded by SAG0311_RS115020 and SAG0311_RS115005 and SAG0311_RS115015 and SAG0311_RS115010. MetaNetX MNXR53371.
- Dextrorphan O-Glucuronide [extracellular space] + H+ [extracellular space] -> Dextrorphan O-Glucuronide [cytosol] + H+ [cytosol]. Glucuronate transport in via proton symport Dextrorphan O-Glucuronide, no gene assigned.
- Dextrorphan [cytosol] -> Dextrorphan [extracellular space]. beta-glucuronidase reaction product export Dextrorphan, no gene assigned.
- H+ [extracellular space] + D-lactate [extracellular space] <-> H+ [cytosol] + D-lactate [cytosol]. D-Lactate Transport via Proton Symport, no gene assigned. MetaNetX MNXR97838.
- Efavirenz Glucuronide [extracellular space] + H+ [extracellular space] -> Efavirenz Glucuronide [cytosol] + H+ [cytosol]. Glucuronate transport in via proton symport Efavirenz Glucuronide, no gene assigned.
- Efavirenz [cytosol] -> Efavirenz [extracellular space]. beta-glucuronidase reaction product export Efavirenz, no gene assigned.
- Eltrombopag Glucuronide (M2) [extracellular space] + H+ [extracellular space] -> Eltrombopag Glucuronide (M2) [cytosol] + H+ [cytosol]. Glucuronate transport in via proton symport Eltrombopag Glucuronide (M2), no gene assigned.
- Eltrombopag M3 (Glucuronide Conjugate) [extracellular space] + H+ [extracellular space] -> Eltrombopag M3 (Glucuronide Conjugate) [cytosol] + H+ [cytosol]. Glucuronate transport in via proton symport Eltrombopag M3 (Glucuronide Conjugate), no gene assigned.
- Eltrombopag M4 (Glucuronide Conjugate) [extracellular space] + H+ [extracellular space] -> Eltrombopag M4 (Glucuronide Conjugate) [cytosol] + H+ [cytosol]. Glucuronate transport in via proton symport Eltrombopag M4 (Glucuronide Conjugate), no gene assigned.
- Eltrombopag [cytosol] -> Eltrombopag [extracellular space]. beta-glucuronidase reaction product export Eltrombopag, no gene assigned.
- Estradiol c [cytosol] -> Estradiol c [extracellular space]. beta-glucuronidase reaction product export estradiol, no gene assigned.
- Estriol c [cytosol] -> Estriol c [extracellular space]. beta-glucuronidase reaction product export estriol, no gene assigned.
- Estrone cytosol [cytosol] -> Estrone cytosol [extracellular space]. beta-glucuronidase reaction product export estrone, no gene assigned.
- Ethanol [extracellular space] + H+ [extracellular space] <-> Ethanol [cytosol] + H+ [cytosol]. ethanol reversible transport via proton symport, no gene assigned.
- Ezetimibe Glucuronide [extracellular space] + H+ [extracellular space] -> Ezetimibe Glucuronide [cytosol] + H+ [cytosol]. Glucuronate transport in via proton symport Ezetimibe Glucuronide, no gene assigned.
- Ezetimibe [cytosol] -> Ezetimibe [extracellular space]. beta-glucuronidase reaction product export Ezetimibe, no gene assigned.
- ATP [cytosol] + Fe2+ [extracellular space] + H2O [cytosol] -> ADP [cytosol] + Fe2+ [cytosol] + H+ [cytosol] + phosphate [cytosol]. iron (II) transport via ABC system, no gene assigned. MetaNetX MNXR2211.
- ATP [cytosol] + Fe3+ [extracellular space] + H2O [cytosol] -> ADP [cytosol] + Fe3+ [cytosol] + H+ [cytosol] + phosphate [cytosol]. iron (III) transport via ABC system (EC 3.6.3.30), no gene assigned. MetaNetX MNXR2227.
- ATP [cytosol] + Ferrichrome [extracellular space] + H2O [cytosol] -> ADP [cytosol] + Ferrichrome [cytosol] + H+ [cytosol] + phosphate [cytosol]. Ferrichrome transport via ABC module, encoded by (SAG0311_RS115660 and unknown genes or ((SAG0311_RS115670 or SAG0311_RS111980) and unknown genes. MetaNetX MNXR2233.
- ATP [cytosol] + 2 Citrate [extracellular space] + Fe3+ [extracellular space] + H2O [cytosol] -> ADP [cytosol] + 2 Citrate [cytosol] + Fe3+ [cytosol] + H+ [cytosol] + phosphate [cytosol]. iron (III) dicitrate transport via ABC system, encoded by SAG0311_RS115675. MetaNetX MNXR2236.
- ATP [cytosol] + Folate [cytosol] + H2O [cytosol] -> ADP [cytosol] + Folate [extracellular space] + H+ [cytosol] + phosphate [cytosol]. Folate Transport by ABCa11, encoded by 1154902.3.434_27.peg.
- Formate [extracellular space] <-> Formate [cytosol]. formate transport via diffusion, no gene assigned.
- D-Fructose [extracellular space] + Phosphoenolpyruvate [cytosol] -> D-Fructose 1-phosphate [cytosol] + Pyruvate [cytosol]. D-fructose transport via PEP:Pyr PTS, encoded by SAG0311_RS117320 and SAG0311_RS112275 and unknown gene and SAG0311_RS112275 and SAG0311_RS112275. MetaNetX MNXR82881.
- fluvstatin-glucuronide [extracellular space] + H+ [extracellular space] -> fluvstatin-glucuronide [cytosol] + H+ [cytosol]. Glucuronate transport in via proton symport fluvstatin-glucuronide, no gene assigned.
- des-isopropyl-dihydro-fluvastatin-tetranor-glucuronide [extracellular space] + H+ [extracellular space] -> des-isopropyl-dihydro-fluvastatin-tetranor-glucuronide [cytosol] + H+ [cytosol]. Glucuronate transport in via proton symport des-isopropyl-dihydro-fluvastatin-tetranor-glucuronide, no gene assigned.
- des-isopropyl-dihydro-fluvastatin-tetranor [cytosol] -> des-isopropyl-dihydro-fluvastatin-tetranor [extracellular space]. beta-glucuronidase reaction product export des-isopropyl-dihydro-fluvastatin-tetranor, no gene assigned.
- fluvastatin [cytosol] -> fluvastatin [extracellular space]. beta-glucuronidase reaction product export fluvastatin, no gene assigned.
- galactitol [extracellular space] + Phosphoenolpyruvate [cytosol] -> Galactitol 1-phosphate [cytosol] + Pyruvate [cytosol]. Galactitol transport via PEP:Pyr PTS, encoded by unknown genes and SAG0311_RS117320 and SAG0311_RS116765. MetaNetX MNXR2532.
- ATP [cytosol] + D-Galactose [extracellular space] + H2O [cytosol] -> ADP [cytosol] + D-Galactose [cytosol] + H+ [cytosol] + phosphate [cytosol]. D-galactose transport via ABC system (EC 3.6.3.17), no gene assigned. MetaNetX MNXR50923.
- D-Glucosamine [extracellular space] + Phosphoenolpyruvate [cytosol] -> D-Glucosamine 6-phosphate [cytosol] + Pyruvate [cytosol]. D-glucosamine transport via PEP:Pyr PTS, encoded by SAG0311_RS117320 and unknown gene. MetaNetX MNXR2545.
- ATP [cytosol] + gamma-butyrobetaine [extracellular space] + H2O [cytosol] -> ADP [cytosol] + gamma-butyrobetaine [cytosol] + H+ [cytosol] + phosphate [cytosol]. gbbtn[c] ABC transport, encoded by SAG0311_RS116805 and SAG0311_RS116800 and SAG0311_RS116805. MetaNetX MNXR93926.
- glycolaldehyde [extracellular space] <-> glycolaldehyde [cytosol]. Glycoaldehydye reversible transport, no gene assigned. MetaNetX MNXR2566.
- glucuronide-conjugate of 3-methoxy-acetaminophen [extracellular space] + H+ [extracellular space] -> glucuronide-conjugate of 3-methoxy-acetaminophen [cytosol] + H+ [cytosol]. Glucuronate transport in via proton symport glucuronide-conjugate of 3-methoxy-acetaminophen, no gene assigned.
- D-glucuronate [extracellular space] + H+ [extracellular space] <-> D-glucuronate [cytosol] + H+ [cytosol]. glucuronate transport in via proton symport, no gene assigned. MetaNetX MNXR2684.
- ATP [cytosol] + D-glucose [extracellular space] + H2O [cytosol] -> ADP [cytosol] + D-glucose [cytosol] + H+ [cytosol] + phosphate [cytosol]. D-glucose transport via ABC system (EC 3.6.3.17), encoded by SAG0311_RS116435. MetaNetX MNXR93922.
- D-glucose [extracellular space] + Phosphoenolpyruvate [cytosol] -> D-Glucose 6-phosphate [cytosol] + Pyruvate [cytosol]. D-glucose transport via PEP:Pyr PTS, encoded by (unknown gene and SAG0311_RS117320 and unknown genes or (SAG0311_RS118380 and SAG0311_RS118380). MetaNetX MNXR93928.
- ATP [cytosol] + L-glutamine [extracellular space] + H2O [cytosol] -> ADP [cytosol] + L-glutamine [cytosol] + H+ [cytosol] + phosphate [cytosol]. L-glutamine transport via ABC system (EC 3.6.3.21), encoded by 1154902.3.21_24.peg. MetaNetX MNXR2704.
- Galantamine Glucuronide [extracellular space] + H+ [extracellular space] -> Galantamine Glucuronide [cytosol] + H+ [cytosol]. Glucuronate transport in via proton symport Galantamine Glucuronide, no gene assigned.
- Galantamine [cytosol] -> Galantamine [extracellular space]. beta-glucuronidase reaction product export Galantamine, no gene assigned.
- L-glutamate [extracellular space] + H+ [extracellular space] <-> L-glutamate [cytosol] + H+ [cytosol]. L-glutamate transport via proton symport, reversible, no gene assigned. MetaNetX MNXR31615.
- ATP [cytosol] + Glycyl-L-asparagine [extracellular space] + H2O [cytosol] -> ADP [cytosol] + Glycyl-L-asparagine [cytosol] + H+ [cytosol] + phosphate [cytosol]. Glycyl-L-asparagine transport via ABC system, encoded by SAG0311_RS115185 or (SAG0311_RS115175 or SAG0311_RS120120) or (SAG0311_RS120125 or SAG0311_RS115180) or (SAG0311_RS115520 or SAG0311_RS115165). MetaNetX MNXR66738.
- ATP [cytosol] + Glycyl-L-aspartate [extracellular space] + H2O [cytosol] -> ADP [cytosol] + Glycyl-L-aspartate [cytosol] + H+ [cytosol] + phosphate [cytosol]. Glycyl-L-aspartate transport via ABC system, encoded by SAG0311_RS115185 or (SAG0311_RS115175 or SAG0311_RS120120) or (SAG0311_RS115180 or SAG0311_RS120125) or (SAG0311_RS115520 or SAG0311_RS115165). MetaNetX MNXR66732.
- ATP [cytosol] + glycine betaine [extracellular space] + H2O [cytosol] -> ADP [cytosol] + glycine betaine [cytosol] + H+ [cytosol] + phosphate [cytosol]. Glycine betaine transport via ABC system, encoded by (SAG0311_RS116805 and SAG0311_RS116800 and SAG0311_RS116805) or SAG0311_RS118870 or SAG0311_RS0110760 or SAG0311_RS116800. MetaNetX MNXR2744.
- Glycerol 3-phosphate [extracellular space] + H+ [extracellular space] -> Glycerol 3-phosphate [cytosol] + H+ [cytosol]. glycerol-3-phosphate transport in via proton symport irreversible, encoded by SAG0311_RS118200 or WP_000914221.1.
- ATP [cytosol] + Gly-Cys [extracellular space] + H2O [cytosol] -> ADP [cytosol] + Gly-Cys [cytosol] + H+ [cytosol] + phosphate [cytosol]. Gly-Cys ABC transporter, encoded by SAG0311_RS115185 or (SAG0311_RS120120 or SAG0311_RS115175) or (SAG0311_RS120125 or SAG0311_RS115180) or (SAG0311_RS115165 or SAG0311_RS115520). MetaNetX MNXR29608.
- Glycerol [cytosol] <-> Glycerol [extracellular space]. Glycerol Transport via Channel, encoded by SAG0311_RS111400 or SAG0311_RS112870. MetaNetX MNXR100343.
- ATP [cytosol] + Glycyl-L-glutamine [extracellular space] + H2O [cytosol] -> ADP [cytosol] + Glycyl-L-glutamine [cytosol] + H+ [cytosol] + phosphate [cytosol]. Glycyl-L-glutamine transport via ABC system, encoded by SAG0311_RS115185 or (SAG0311_RS115175 or SAG0311_RS120120) or (SAG0311_RS120125 or SAG0311_RS115180) or (SAG0311_RS115520 or SAG0311_RS115165). MetaNetX MNXR66739.
- ATP [cytosol] + Glycyl-L-glutamate [extracellular space] + H2O [cytosol] -> ADP [cytosol] + Glycyl-L-glutamate [cytosol] + H+ [cytosol] + phosphate [cytosol]. Glycyl-L-glutamate transport via ABC system, encoded by SAG0311_RS115185 or (SAG0311_RS115175 or SAG0311_RS120120) or (SAG0311_RS115180 or SAG0311_RS120125) or (SAG0311_RS115520 or SAG0311_RS115165). MetaNetX MNXR66729.
- Glycylleucine [extracellular space] + H+ [extracellular space] -> Glycylleucine [cytosol] + H+ [cytosol]. Transport of Glycylleucine by the Apical Pept1 Amino Acid Transporters, encoded by SAG0311_RS115185 or (SAG0311_RS120120 or SAG0311_RS115175) or (SAG0311_RS120125 or SAG0311_RS115180) or (SAG0311_RS115520 or SAG0311_RS115165). MetaNetX MNXR100350.
- ATP [cytosol] + Glycyl-L-methionine [extracellular space] + H2O [cytosol] -> ADP [cytosol] + Glycyl-L-methionine [cytosol] + H+ [cytosol] + phosphate [cytosol]. Glycyl-L-methionine transport via ABC system, encoded by SAG0311_RS115185 or (SAG0311_RS120120 or SAG0311_RS115175) or (SAG0311_RS120125 or SAG0311_RS115180) or (SAG0311_RS115165 or SAG0311_RS115520). MetaNetX MNXR66730.
- ATP [cytosol] + Glycylphenylalanine [extracellular space] + H2O [cytosol] -> ADP [cytosol] + Glycylphenylalanine [cytosol] + H+ [cytosol] + phosphate [cytosol]. Glycyl-L-phenylalanine transport via ABC system, encoded by SAG0311_RS115185 or (SAG0311_RS120120 or SAG0311_RS115175) or (SAG0311_RS115180 or SAG0311_RS120125) or (SAG0311_RS115165 or SAG0311_RS115520). MetaNetX MNXR29610.
- ATP [cytosol] + Glycylproline [extracellular space] + H2O [cytosol] -> ADP [cytosol] + Glycylproline [cytosol] + H+ [cytosol] + phosphate [cytosol]. Glycyl-L-proline transport via ABC system, encoded by SAG0311_RS115185 or (SAG0311_RS120120 or SAG0311_RS115175) or (SAG0311_RS120125 or SAG0311_RS115180) or (SAG0311_RS115165 or SAG0311_RS115520). MetaNetX MNXR27780.
- ATP [cytosol] + Glycyl-L-tyrosine [extracellular space] + H2O [cytosol] -> ADP [cytosol] + Glycyl-L-tyrosine [cytosol] + H+ [cytosol] + phosphate [cytosol]. Glycyl-L-tyrosine transport via ABC system, encoded by SAG0311_RS115185 or (SAG0311_RS115175 or SAG0311_RS120120) or (SAG0311_RS120125 or SAG0311_RS115180) or (SAG0311_RS115520 or SAG0311_RS115165). MetaNetX MNXR29611.
- Gemfibrozil 1-O-Beta-Glucuronide [extracellular space] + H+ [extracellular space] -> Gemfibrozil 1-O-Beta-Glucuronide [cytosol] + H+ [cytosol]. Glucuronate transport in via proton symport Gemfibrozil 1-O-Beta-Glucuronide, no gene assigned.
- M3 Glucuronide [extracellular space] + H+ [extracellular space] -> M3 Glucuronide [cytosol] + H+ [cytosol]. Glucuronate transport in via proton symport M3 Glucuronide, no gene assigned.
- Gemfibrozil M3 (Benzoic Acid Metabolite) [cytosol] -> Gemfibrozil M3 (Benzoic Acid Metabolite) [extracellular space]. beta-glucuronidase reaction product export Gemfibrozil M3 (Benzoic Acid Metabolite), no gene assigned.
- M2 Glucuronide [extracellular space] + H+ [extracellular space] -> M2 Glucuronide [cytosol] + H+ [cytosol]. Glucuronate transport in via proton symport M2 Glucuronide, no gene assigned.
- Gemfibrozil M2 (Benzyl Alcohol Metabolite) [cytosol] -> Gemfibrozil M2 (Benzyl Alcohol Metabolite) [extracellular space]. beta-glucuronidase reaction product export Gemfibrozil M2 (Benzyl Alcohol Metabolite), no gene assigned.
- M1 Glucuronide [extracellular space] + H+ [extracellular space] -> M1 Glucuronide [cytosol] + H+ [cytosol]. Glucuronate transport in via proton symport M1 Glucuronide, no gene assigned.
- Gemfibrozil M1 (4-Ring Hydroxylated Metabolite) [cytosol] -> Gemfibrozil M1 (4-Ring Hydroxylated Metabolite) [extracellular space]. beta-glucuronidase reaction product export Gemfibrozil M1 (4-Ring Hydroxylated Metabolite), no gene assigned.
- Gemfibrozil [cytosol] -> Gemfibrozil [extracellular space]. beta-glucuronidase reaction product export Gemfibrozil, no gene assigned.
- glucuronide-thiomethyl-acetaminophen conjugate [extracellular space] + H+ [extracellular space] -> glucuronide-thiomethyl-acetaminophen conjugate [cytosol] + H+ [cytosol]. Glucuronate transport in via proton symport glucuronide-thiomethyl-acetaminophen conjugate, no gene assigned.
- H2O [extracellular space] <-> H2O [cytosol]. H2O Transport via Diffusion, no gene assigned. MetaNetX MNXR98641.
- ATP [cytosol] + H2O [cytosol] + Protoheme [extracellular space] -> ADP [cytosol] + H+ [cytosol] + Protoheme [cytosol] + phosphate [cytosol]. Heme transport via ABC system (EC 3.6.3.41), no gene assigned. MetaNetX MNXR76153.
- L-histidine [cytosol] <-> L-histidine [extracellular space]. Transport of L-Histidine by Y+ Transporter, encoded by 1154902.3.164_16.peg.
- 4-Amino-5-hydroxymethyl-2-methylpyrimidine [extracellular space] + ATP [cytosol] + H2O [cytosol] -> 4-Amino-5-hydroxymethyl-2-methylpyrimidine [cytosol] + ADP [cytosol] + H+ [cytosol] + phosphate [cytosol]. Hydroxymethylpyrimidine transport via ABC, encoded by 1154902.3.786_26.peg or 1154902.3.787_29.peg or 1154902.3.788_28.peg.
- H+ [extracellular space] + Hesperetin 3,7-Diglucuronide [extracellular space] -> H+ [cytosol] + Hesperetin 3,7-Diglucuronide [cytosol]. Glucuronate transport in via proton symport Hesperetin 3 7-Diglucuronide, no gene assigned.
- H+ [extracellular space] + Hesperetin 3-O-Glucuronide 7-Sulfate [extracellular space] -> H+ [cytosol] + Hesperetin 3-O-Glucuronide 7-Sulfate [cytosol]. Glucuronate transport in via proton symport Hesperetin 3-O-Glucuronide 7-Sulfate, no gene assigned.
- Hesperetin 3-O-Sulfate [cytosol] -> Hesperetin 3-O-Sulfate [extracellular space]. beta-glucuronidase reaction product export Hesperetin 3-O-Sulfate, no gene assigned.
- H+ [extracellular space] + Hesperetin 7-O-Glucuronide 3-Sulfate [extracellular space] -> H+ [cytosol] + Hesperetin 7-O-Glucuronide 3-Sulfate [cytosol]. Glucuronate transport in via proton symport Hesperetin 7-O-Glucuronide 3-Sulfate, no gene assigned.
- Hesperetin 7-O-Sulfate [cytosol] -> Hesperetin 7-O-Sulfate [extracellular space]. beta-glucuronidase reaction product export Hesperetin 7-O-Sulfate, no gene assigned.
- Hesperetin [cytosol] -> Hesperetin [extracellular space]. beta-glucuronidase reaction product export Hesperetin, no gene assigned.
- H+ [extracellular space] + ibuprofen acyl glucuronide [extracellular space] -> H+ [cytosol] + ibuprofen acyl glucuronide [cytosol]. Glucuronate transport in via proton symport ibuprofen acyl glucuronide, no gene assigned.
- ibuprofen-S [cytosol] -> ibuprofen-S [extracellular space]. beta-glucuronidase reaction product export ibuprofen-S, no gene assigned.
- ATP [cytosol] + H2O [cytosol] + L-isoleucine [extracellular space] -> ADP [cytosol] + H+ [cytosol] + L-isoleucine [cytosol] + phosphate [cytosol]. L-isoleucine transport via ABC system, encoded by 1154902.3.1790_22.peg or 1154902.3.1791_23.peg or 1154902.3.1792_26.peg or 1154902.3.1793_25.peg or 1154902.3.1794_24.peg. MetaNetX MNXR3094.
- H+ [extracellular space] + L-isoleucine [extracellular space] <-> H+ [cytosol] + L-isoleucine [cytosol]. L-isoleucine reversible transport via proton symport, encoded by SAG0311_RS112775 or SAG0311_RS120380. MetaNetX MNXR3095.
- L-isoleucine [extracellular space] + Sodium [extracellular space] -> L-isoleucine [cytosol] + Sodium [cytosol]. Transport of L-Isoleucine  via Sodium Symport, encoded by 1154902.3.1739_27.peg. MetaNetX MNXR100823.
- H+ [extracellular space] + Indomethacin Glucuronide [extracellular space] -> H+ [cytosol] + Indomethacin Glucuronide [cytosol]. Glucuronate transport in via proton symport Indomethacin Glucuronide, no gene assigned.
- Indomethacin [cytosol] -> Indomethacin [extracellular space]. beta-glucuronidase reaction product export Indomethacin, no gene assigned.
- H+ [extracellular space] + Indanyl Glucuronide M1 [extracellular space] -> H+ [cytosol] + Indanyl Glucuronide M1 [cytosol]. Glucuronate transport in via proton symport Indanyl Glucuronide M1, no gene assigned.
- Indinavir [cytosol] -> Indinavir [extracellular space]. beta-glucuronidase reaction product export Indinavir, no gene assigned.
- H+ [extracellular space] + Isosorbide 5-Mononitrate 2-Beta-D-Glucuronide [extracellular space] -> H+ [cytosol] + Isosorbide 5-Mononitrate 2-Beta-D-Glucuronide [cytosol]. Glucuronate transport in via proton symport Isosorbide 5-Mononitrate 2-Beta-D-Glucuronide, no gene assigned.
- Isosorbide 5-Mononitrate [cytosol] -> Isosorbide 5-Mononitrate [extracellular space]. beta-glucuronidase reaction product export Isosorbide 5-Mononitrate, no gene assigned.
- H+ [extracellular space] + Ketoprofen Glucuronide [extracellular space] -> H+ [cytosol] + Ketoprofen Glucuronide [cytosol]. Glucuronate transport in via proton symport Ketoprofen Glucuronide, no gene assigned.
- Ketoprofen (2-(3-Benzoylphenyl)Propionic Acid) [cytosol] -> Ketoprofen (2-(3-Benzoylphenyl)Propionic Acid) [extracellular space]. beta-glucuronidase reaction product export Ketoprofen (2-(3-Benzoylphenyl)Propionic Acid), no gene assigned.
- ATP [cytosol] + H2O [cytosol] + L-leucine [extracellular space] -> ADP [cytosol] + H+ [cytosol] + L-leucine [cytosol] + phosphate [cytosol]. L-leucine transport via ABC system, encoded by 1154902.3.1790_22.peg or 1154902.3.1791_23.peg or 1154902.3.1792_26.peg or 1154902.3.1793_25.peg or 1154902.3.1794_24.peg. MetaNetX MNXR3222.
- H+ [extracellular space] + L-leucine [extracellular space] <-> H+ [cytosol] + L-leucine [cytosol]. L-leucine reversible transport via proton symport, encoded by SAG0311_RS120380 or SAG0311_RS112775. MetaNetX MNXR3223.
- L-leucine [extracellular space] + Sodium [extracellular space] -> L-leucine [cytosol] + Sodium [cytosol]. Transport of L-Leucine via Sodium Symport, encoded by 1154902.3.1739_27.peg. MetaNetX MNXR101056.
- Losartan-E3174/ losartan-M6 [cytosol] -> Losartan-E3174/ losartan-M6 [extracellular space]. beta-glucuronidase reaction product export Losartan-E3174/ losartan-M6, no gene assigned.
- H+ [extracellular space] + Losartan-N1-glucuronide [extracellular space] -> H+ [cytosol] + Losartan-N1-glucuronide [cytosol]. Glucuronate transport in via proton symport Losartan-N1-glucuronide, no gene assigned.
- H+ [extracellular space] + Losartan-M4 (glucuronide derivative) [extracellular space] -> H+ [cytosol] + Losartan-M4 (glucuronide derivative) [cytosol]. Glucuronate transport in via proton symport Losartan-M4 (glucuronide derivative), no gene assigned.
- H+ [extracellular space] + Losartan-N2-glucuronide / Losartan-M7 [extracellular space] -> H+ [cytosol] + Losartan-N2-glucuronide / Losartan-M7 [cytosol]. Glucuronate transport in via proton symport Losartan-N2-glucuronide / Losartan-M7, no gene assigned.
- Losartan [cytosol] -> Losartan [extracellular space]. beta-glucuronidase reaction product export Losartan, no gene assigned.
- H+ [extracellular space] + L-lysine [extracellular space] <-> H+ [cytosol] + L-lysine [cytosol]. L-lysine reversible transport via proton symport, encoded by 1154902.3.1241_25.peg. MetaNetX MNXR3355.
- H+ [extracellular space] + L-lactate [extracellular space] <-> H+ [cytosol] + L-lactate [cytosol]. L-Lactate Reversible Transport via Proton Symport, no gene assigned. MetaNetX MNXR101277.
- ATP [cytosol] + H2O [cytosol] + Maltohexaose [extracellular space] -> ADP [cytosol] + H+ [cytosol] + Maltohexaose [cytosol] + phosphate [cytosol]. maltohexaose transport via ABC system, encoded by SAG0311_RS118175 or SAG0311_RS118170 or SAG0311_RS118180. MetaNetX MNXR55687.
- ATP [cytosol] + H2O [cytosol] + maltotriose [extracellular space] -> ADP [cytosol] + H+ [cytosol] + maltotriose [cytosol] + phosphate [cytosol]. Maltotriose transport via ABC system (EC 3.6.3), encoded by SAG0311_RS118175 and unknown gene and SAG0311_RS118170 and SAG0311_RS118180. MetaNetX MNXR55689.
- ATP [cytosol] + H2O [cytosol] + Maltose [extracellular space] -> ADP [cytosol] + H+ [cytosol] + Maltose [cytosol] + phosphate [cytosol]. maltose transport via ABC system (EC 3.6.3.19), encoded by SAG0311_RS116435 or (SAG0311_RS118180 and SAG0311_RS118170 and SAG0311_RS118175). MetaNetX MNXR3403.
- Maltose [extracellular space] + Phosphoenolpyruvate [cytosol] -> Maltose 6-phosphate [cytosol] + Pyruvate [cytosol]. maltose transport via PEP:Pyr PTS, encoded by unknown gene and SAG0311_RS118380 and SAG0311_RS117320 and SAG0311_RS118380. MetaNetX MNXR3404.
- D-Mannose [extracellular space] + Phosphoenolpyruvate [cytosol] -> D-Mannose 6-phosphate [cytosol] + Pyruvate [cytosol]. D-mannose transport via PEP:Pyr PTS, encoded by (SAG0311_RS119295 or SAG0311_RS118325) or (unknown gene and SAG0311_RS119305 and SAG0311_RS117320 and SAG0311_RS119300 and SAG0311_RS119305). MetaNetX MNXR3429.
- H+ [extracellular space] + Midazolam-Glucuronide [extracellular space] -> H+ [cytosol] + Midazolam-Glucuronide [cytosol]. Glucuronate transport in via proton symport Midazolam-glucuronide, no gene assigned.
- H+ [extracellular space] + Midazolam Glucuronide [extracellular space] -> H+ [cytosol] + Midazolam Glucuronide [cytosol]. Glucuronate transport in via proton symport Midazolam Glucuronide, no gene assigned.
- Midazolam [cytosol] -> Midazolam [extracellular space]. beta-glucuronidase reaction product export Midazolam, no gene assigned.
- ATP [cytosol] + H2O [cytosol] + L-methionyl-L-alanine [extracellular space] -> ADP [cytosol] + H+ [cytosol] + L-methionyl-L-alanine [cytosol] + phosphate [cytosol]. L-methionyl-L-alanine transport via ABC system, encoded by SAG0311_RS115185 or (SAG0311_RS115175 or SAG0311_RS120120) or (SAG0311_RS120125 or SAG0311_RS115180) or (SAG0311_RS115165 or SAG0311_RS115520). MetaNetX MNXR79907.
- ATP [cytosol] + H2O [cytosol] + D-Methionine [extracellular space] -> ADP [cytosol] + H+ [cytosol] + D-Methionine [cytosol] + phosphate [cytosol]. D-methionine transport via ABC system, encoded by (SAG0311_RS117550 or SAG0311_RS112785) and (SAG0311_RS112800 or SAG0311_RS115480 or SAG0311_RS117545) and unknown gene. MetaNetX MNXR3489.
- ATP [cytosol] + H2O [cytosol] + L-Methionine Sulfoxide [extracellular space] -> ADP [cytosol] + H+ [cytosol] + L-Methionine Sulfoxide [cytosol] + phosphate [cytosol]. L-methionine S-oxide transport via ABC system, encoded by (SAG0311_RS117550 or SAG0311_RS112785) and (SAG0311_RS112800 or SAG0311_RS115480 or SAG0311_RS117545) and unknown gene. MetaNetX MNXR3496.
- ATP [cytosol] + H2O [cytosol] + L-methionine-R-sulfoxide [extracellular space] -> ADP [cytosol] + H+ [cytosol] + L-methionine-R-sulfoxide [cytosol] + phosphate [cytosol]. L-methionine R-oxide transport via ABC system, encoded by unknown gene and (SAG0311_RS117545 or SAG0311_RS115480 or SAG0311_RS112800) and (SAG0311_RS112785 or SAG0311_RS117550). MetaNetX MNXR27805.
- ATP [cytosol] + H2O [cytosol] + L-methionine [extracellular space] -> ADP [cytosol] + H+ [cytosol] + L-methionine [cytosol] + phosphate [cytosol]. L-methionine transport via ABC system, encoded by 1154902.3.1162_25.peg or 1154902.3.1741_26.peg or 1154902.3.1742_27.peg or 1154902.3.1743_28.peg or 1154902.3.2028_23.peg or 1154902.3.2046_23.peg or 1154902.3.514_23.peg or 1154902.3.725_23.peg or 1154902.3.727_25.peg. MetaNetX MNXR3503.
- H+ [extracellular space] + Misonidazole Glucuronide [extracellular space] -> H+ [cytosol] + Misonidazole Glucuronide [cytosol]. Glucuronate transport in via proton symport Misonidazole Glucuronide, no gene assigned.
- Misonidazole [cytosol] -> Misonidazole [extracellular space]. beta-glucuronidase reaction product export Misonidazole, no gene assigned.
- Menaquinone 7 [extracellular space] -> Menaquinone 7 [cytosol]. Menaquinone secretion (menaquinone 7), no gene assigned. MetaNetX MNXR80882.
- D-Mannitol [extracellular space] + Phosphoenolpyruvate [cytosol] -> D-Mannitol 1-phosphate [cytosol] + Pyruvate [cytosol]. mannitol transport via PEP:Pyr PTS, encoded by unknown genes and SAG0311_RS117320 and unknown gene. MetaNetX MNXR38088.
- ATP [cytosol] + H2O [cytosol] + Mn2+ [extracellular space] -> ADP [cytosol] + H+ [cytosol] + Mn2+ [cytosol] + phosphate [cytosol]. manganese transport via ABC system (EC 3.6.3.35), encoded by unknown gene and SAG0311_RS120480 and SAG0311_RS120470 and SAG0311_RS120475. MetaNetX MNXR19986.
- H+ [extracellular space] + Mn2+ [extracellular space] -> H+ [cytosol] + Mn2+ [cytosol]. manganese transport in via proton symport, encoded by SAG0311_RS117690. MetaNetX MNXR69476.
- H+ [extracellular space] + Morphine 3-Glucuronide [extracellular space] -> H+ [cytosol] + Morphine 3-Glucuronide [cytosol]. Glucuronate transport in via proton symport Morphine 3-Glucuronide, no gene assigned.
- H+ [extracellular space] + Morphine 6-Glucuronide [extracellular space] -> H+ [cytosol] + Morphine 6-Glucuronide [cytosol]. Glucuronate transport in via proton symport Morphine 6-Glucuronide, no gene assigned.
- Morphine [cytosol] -> Morphine [extracellular space]. beta-glucuronidase reaction product export Morphine, no gene assigned.
- H+ [extracellular space] + Metronidazole Beta-D-Glucuronide [extracellular space] -> H+ [cytosol] + Metronidazole Beta-D-Glucuronide [cytosol]. Glucuronate transport in via proton symport Metronidazole Beta-D-Glucuronide, no gene assigned.
- Metronidazole [cytosol] -> Metronidazole [extracellular space]. beta-glucuronidase reaction product export Metronidazole, no gene assigned.
- ATP [cytosol] + H2O [cytosol] + Nicotinate [extracellular space] -> ADP [cytosol] + H+ [cytosol] + Nicotinate [cytosol] + phosphate [cytosol]. Nicotinic acid transport in via ABC transporter, encoded by 1154902.3.1771.peg.
- H+ [extracellular space] + Sodium [cytosol] <-> H+ [cytosol] + Sodium [extracellular space]. Sodium Proton Antiporter (H:Na Is 1:1), encoded by (SAG0311_RS115455 or SAG0311_RS116615) or (unknown gene and (SAG0311_RS116615 or SAG0311_RS115455)). MetaNetX MNXR101803.

Subsystem: Transport, extracellular